Path2Models BMID000000141906: Butanoate metabolism
Organism: Aggregatibacter actinomycetemcomitans serotype C (strain D11S-1)
12 reactions and 17 genes.
The model assigns no subsystems; reactions are grouped by the KEGG pathway of their KEGG reaction, so a group may be only a fragment of its pathway. Arrows are two-way because the pipeline did not curate directions.

- CoA + acetoacetyl-CoA(4-) ⇌ 2 acetyl-CoA(4-) in the intracellular. Acetyl-CoA:acetyl-CoA C-acetyltransferase (EC 2.3.1.16, 2.3.1.9), encoded by D11S_0080. KEGG R00238.
- CoA + pyruvate ⇌ acetyl-CoA(4-) + formate in the intracellular. Acetyl-CoA:formate C-acetyltransferase (EC 1.97.1.4, 2.3.1.54), encoded by D11S_1949 or D11S_1236 or D11S_1237 or D11S_1238 or MetaCyc_GJBF_1946_MONOMER. KEGG R00212.
- acetyl-CoA(4-) + butyrate ⇌ butanoyl-CoA + acetate in the intracellular. Butanoyl-CoA:acetate CoA-transferase (EC 2.8.3.8), encoded by D11S_0077 or D11S_0078 or MetaCyc_GJBF_78_MONOMER. KEGG R01179.
- H(+) + NADH(2-) + butanoyl-CoA ⇌ butanal + CoA + NAD(+) in the intracellular. butanal:NAD+ oxidoreductase (CoA-acylating) (EC 1.2.1.10, 1.2.1.57), encoded by D11S_1811. KEGG R01172.
- H(+) + butanal + NADPH ⇌ butan-1-ol + NADP(+) in the intracellular. R03545 (EC 1.1.1.-), no gene assigned. KEGG R03545.
- H(+) + NADH(2-) + butanal ⇌ butan-1-ol + NAD(+) in the intracellular. R03544 (EC 1.1.1.-), no gene assigned. KEGG R03544.
- H(+) + butanoyl-CoA + NADPH ⇌ butanal + CoA + NADP(+) in the intracellular. butanal:NADP+ oxidoreductase (CoA-acylating) (EC 1.2.1.10, 1.2.1.57), no gene assigned. KEGG R01173.
- diphosphate(3-) + AMP + butanoyl-CoA ⇌ CoA + ATP + butyrate in the intracellular. Butanoate:CoA ligase (AMP-forming) (EC 6.2.1.2, 6.2.1.30), encoded by D11S_0077 or D11S_0078. KEGG R01176.
- H(+) + CO(2) + reduced ferredoxin + acetyl-CoA(4-) ⇌ CoA + oxidized ferredoxin + pyruvate in the intracellular. pyruvate:ferredoxin 2-oxidoreductase (CoA-acetylating) (EC 1.2.7.-, 1.2.7.1), encoded by D11S_1236 or D11S_1237 or D11S_1238 or D11S_1949. KEGG R01196.
- H(+) + 2 pyruvate ⇌ CO(2) + 2-acetyllactate in the intracellular. pyruvate:pyruvate acetaldehydetransferase (decarboxylating) (EC 2.2.1.6, 4.1.3.18), encoded by D11S_0362 or MetaCyc_GJBF_361_MONOMER. KEGG R00006, R00226.
- succinate(2-) + Ubiquinone ⇌ Ubiquinol + fumarate(2-) in the intracellular. Succinate:ubiquinone oxidoreductase (EC 1.3.5.1), encoded by D11S_0809 or D11S_0810 or D11S_0811 or D11S_0812. KEGG R02164.
- H2O + crotonoyl-CoA(4-) ⇌ (R)-3-hydroxybutanoyl-CoA(4-) in the intracellular. (3R)-3-Hydroxybutanoyl-CoA hydro-lyase (EC 1.1.1.36, 4.2.1.55), encoded by MetaCyc_GJBF_2093_MONOMER. KEGG R03027.

Genes: D11S_0080, D11S_0362, MetaCyc_GJBF_361_MONOMER, D11S_1949, D11S_1236, D11S_1237, D11S_1238, MetaCyc_GJBF_1946_MONOMER, D11S_1811, D11S_0077, D11S_0078, MetaCyc_GJBF_78_MONOMER, D11S_0809, D11S_0810, D11S_0811, D11S_0812, MetaCyc_GJBF_2093_MONOMER